Lactobacillus rhamnosus strain 541_LRHA (Tjmoutinho/Lactobacillus): Drug metabolism - cytochrome P450
Organism: Lacticaseibacillus rhamnosus
3 reactions and 2 genes.
The model file names no subsystems; reactions are grouped by the subsystem or pathway that their identifiers have in BiGG, VMH, KEGG or MetaCyc, so a group may be only a fragment of its pathway.

reaction | equation | compartment | EC | gene rule | PMID
rxn11838_c: 4-hydroxy-5-phenyltetrahydro-1,3-oxazin-2-one:NAD+ oxidoreductase | NAD + 4-Hydroxy-5-phenyltetrahydro-1,3-oxazin-2-one <-> NADH + H+ + 5-Phenyl-1,3-oxazinane-2,4-dione | cytosol | 1.1.1.1 | 47715__SBML_DOTkSBML_DOT__peg_._185 or 47715__SBML_DOTkSBML_DOT__peg_._600 | -
rxn11809_c: alcophosphamide:NAD+ oxidoreductase | NADH + H+ + Aldophosphamide <-> NAD + Alcophosphamide | cytosol | 1.1.1.1 | 47715__SBML_DOTkSBML_DOT__peg_._185 or 47715__SBML_DOTkSBML_DOT__peg_._600 | -
rxn11834_c: 2-phenyl-1,3-propanediol monocarbamate:NAD+ oxidoreductase | NAD + 2-Phenyl-1,3-propanediol monocarbamate <-> NADH + H+ + 3-Carbamoyl-2-phenylpropionaldehyde | cytosol | 1.1.1.1 | 47715__SBML_DOTkSBML_DOT__peg_._185 or 47715__SBML_DOTkSBML_DOT__peg_._600 | -

Genes: 47715__SBML_DOTkSBML_DOT__peg_._185, 47715__SBML_DOTkSBML_DOT__peg_._600